val,leu,ile degradation in an organism or community that the file does not name
Subsystem of new_model_v3 (LewisLabUCSD/celegans_reconciliation), a genome-scale metabolic model of an organism or community that the file does not name. It holds 40 reactions and 35 genes.

- 2-Oxoglutarate + L-Isoleucine => L-Glutamate + (S)-3-Methyl-2-oxopentanoate in the cytosol. Isoleucine transaminase (EC 2.6.1.42), encoded by (K02A4.1) or (Y44A6D.5). PMID 11035803. proteins: K02A4.1, Y44A6D.5
- NAD+ + CoA + (S)-3-Methyl-2-oxopentanoate <=> NADH + CO2 + 2-Methylbutanoyl-CoA in the cytosol. 2-oxoisovalerate dehydrogenase (acylating; 3-methyl-2-oxopentanoate) (EC 1.2.1.25), encoded by (ZK669.4 and tag-172 and LLC1.3) or (ZK669.4 and Y39E4A.3 and LLC1.3). proteins: ZK669.4, MONOMER909-162, LLC1.3, MONOMER909-2525
- H+ + FAD + 2-Methylbutanoyl-CoA => FADH2 + tiglyl-CoA in the cytosol. 2-methylacyl-CoA dehydrogenase (EC 1.3.99.12), encoded by (K09H11.1) or (K05F1.3). proteins: K09H11.1, K05F1.3
- H2O + tiglyl-CoA => (S)-3-Hydroxy-2-methylbutyryl-CoA in the cytosol. Tiglyl-CoA hydratase (EC 4.2.1.17), encoded by (T08B2.7) or (Y105E8A.4) or (T05G5.6) or (F56B3.5) or (F43H9.1) or (ech-1). proteins: MONOMER909-4469, Y105E8A.4, T05G5.6, F56B3.5, F43H9.1, C29F3.1
- NAD+ + (S)-3-Hydroxy-2-methylbutyryl-CoA <=> H+ + NADH + 2-Methyl-3-acetoacetyl-CoA in the cytosol. (2S,3S)-3-hydroxy-2-methylbutanoyl-CoA:NAD+ oxidoreductase (EC 1.1.1.35), encoded by (R09B5.6) or (F54C8.1) or (F01G10.3) or (F01G10.2) or (B0272.3) or (F01G4.2). proteins: R09B5.6, F54C8.1, F01G10.3, F01G10.2, B0272.3, F01G4.2
- CoA + 2-Methyl-3-acetoacetyl-CoA <=> Acetyl-CoA + Propanoyl-CoA in the cytosol. acetyl-CoA:propanoyl-CoA 2-C-acetyltransferase (EC 2.3.1.16), encoded by F53A2.7. proteins: F53A2.7
- Hydroxymethylglutaryl-CoA <=> Acetyl-CoA + Acetoacetate in the cytosol. Hydroxymethylglutaryl-CoA lyase (EC 4.1.3.4), encoded by Y71G12B.10. proteins: Y71G12B.10
- Acetoacetate + Succinyl-CoA <=> Acetoacetyl-CoA + Succinate in the cytosol. succinyl-CoA:acetoacetate CoA-transferase (EC 2.8.3.5), encoded by C05C10.3. proteins: C05C10.3
- NAD+ + (S)-3-Hydroxy-2-methylbutyryl-CoA => H+ + NADH + 2-Methyl-3-acetoacetyl-CoA in the cytosol. 3-hydroxy-2-methylbutyryl-CoA dehydrogenase (EC 1.1.1.178), encoded by F01G4.2. proteins: F01G4.2
- 2-Oxoglutarate + L-Leucine <=> L-Glutamate + 4-Methyl-2-oxopentanoate in the cytosol. Leucine transaminase (EC 2.6.1.42), encoded by (K02A4.1) or (Y44A6D.5). proteins: K02A4.1, Y44A6D.5
- NAD+ + CoA + 4-Methyl-2-oxopentanoate => NADH + CO2 + Isovaleryl-CoA in the cytosol. branched-chain α-keto acid dehydrogenase complex (for 4-mehtyl-2-oxopentanoate) (EC 1.2.1.25), encoded by (ZK669.4 and tag-172 and LLC1.3) or (ZK669.4 and Y39E4A.3 and LLC1.3). proteins: ZK669.4, MONOMER909-162, LLC1.3, MONOMER909-2525
- H+ + Isovaleryl-CoA + FAD => FADH2 + 3-Methylbut-2-enoyl-CoA in the cytosol. 3-Methylbutanoyl-CoA:(acceptor) 2,3-oxidoreductase (EC 1.3.99.10), encoded by C02B10.1. proteins: C02B10.1
- ATP + Bicarbonate + 3-Methylbut-2-enoyl-CoA => ADP + 2 H+ + Phosphate + 3-Methylglutaconyl-CoA in the cytosol. 3-Methylcrotonoyl-CoA:carbon-dioxide ligase (ADP-forming) (EC 6.4.1.4), encoded by F32B6.2. proteins: F32B6.2
- Hydroxymethylglutaryl-CoA <=> H2O + 3-Methylglutaconyl-CoA in the cytosol. Methylglutaconyl-CoA hydratase (EC 4.2.1.18), encoded by F56B3.5. proteins: F56B3.5
- H2O + 3-Methylbut-2-enoyl-CoA => 3-hydroxyisovaleryl-CoA in the cytosol. 3-Hydroxyisopentyl-CoA hydro-lyase (EC 4.2.1.17), encoded by (Y105E8A.4) or (T08B2.7) or (T05G5.6) or (F56B3.5) or (F43H9.1) or (ech-1). proteins: Y105E8A.4, MONOMER909-4469, T05G5.6, F56B3.5, F43H9.1, C29F3.1
- H+ + Isovaleryl-CoA + FAD => FADH2 + 3-Methylbut-2-enoyl-CoA in the cytosol. RXN909_34_c (EC 1.3.99.3), encoded by (K09H11.1) or (K05F1.3). proteins: K09H11.1, K05F1.3
- 2-Oxoglutarate + L-Valine <=> L-Glutamate + 3-Methyl-2-oxobutanoate in the cytosol. Valine transaminase (EC 2.6.1.42), encoded by (K02A4.1) or (Y44A6D.5). proteins: K02A4.1, Y44A6D.5
- NAD+ + CoA + 3-Methyl-2-oxobutanoate <=> NADH + CO2 + Isobutyryl-CoA in the cytosol. 2-oxoisovalerate dehydrogenase (acylating) (EC 1.2.1.25), encoded by (ZK669.4 and tag-172 and LLC1.3) or (ZK669.4 and Y39E4A.3 and LLC1.3). proteins: ZK669.4, MONOMER909-162, LLC1.3, MONOMER909-2525
- H+ + FAD + Isobutyryl-CoA => FADH2 + 2-Methylprop-2-enoyl-CoA in the cytosol. RXN909_24_c (EC 1.3.99.3), encoded by (K09H11.1) or (K05F1.3). proteins: K09H11.1, K05F1.3
- H2O + 2-Methylprop-2-enoyl-CoA <=> (S)-3-Hydroxyisobutyryl-CoA in the cytosol. Methylacrylyl-CoA hydratase (EC 4.2.1.17), encoded by (Y105E8A.4) or (T08B2.7) or (T05G5.6) or (F56B3.5) or (F43H9.1) or (ech-1). proteins: Y105E8A.4, MONOMER909-4469, T05G5.6, F56B3.5, F43H9.1, C29F3.1
- H2O + (S)-3-Hydroxyisobutyryl-CoA <=> H+ + CoA + 3-Hydroxy-2-methylpropanoate in the nucleus. 3-hydroxyisobutyryl-CoA hydrolase (EC 3.1.2.4), encoded by F09F7.4. proteins: MONOMER909-2960
- NAD+ + (S)-3-Hydroxy-2-methylbutyryl-CoA => NADH + H+ + 2-Methyl-3-acetoacetyl-CoA in the mitochondrion. 3-hydroxy-2-methylbutyryl-CoA dehydrogenase (EC 1.1.1.178), encoded by F01G4.2. proteins: F01G4.2
- NAD+ + 3-Hydroxy-2-methylpropanoate <=> NADH + H+ + methylmalonate-semialdehyde in the mitochondrion. 3-hydroxyisobutyrate dehydrogenase (EC 1.1.1.31), encoded by B0250.5. proteins: B0250.5
- L-Glutamate + methylmalonate-semialdehyde => 2-Oxoglutarate + L-3-Amino-isobutanoate in the mitochondrion. L-3-amino-isobutanoate:2-oxoglutarate aminotransferase (EC 2.6.1.22), encoded by K04D7.3. proteins: K04D7.3
- CoA + NAD+ + H2O + methylmalonate-semialdehyde => NADH + H+ + Bicarbonate + Propanoyl-CoA in the mitochondrion. Methylmalonate-semialdehyde dehydrogenase (acylating) (EC 1.2.1.27), encoded by F13D12.4. proteins: MONOMER909-3340
- CoA + NAD+ + (S)-3-Methyl-2-oxopentanoate <=> CO2 + NADH + 2-Methylbutanoyl-CoA in the mitochondrion. 2-oxoisovalerate dehydrogenase (acylating; 3-methyl-2-oxopentanoate) (EC 1.2.1.25), encoded by (ZK669.4 and tag-172 and LLC1.3) or (ZK669.4 and Y39E4A.3 and LLC1.3). proteins: ZK669.4, MONOMER909-162, LLC1.3, MONOMER909-2525
- H+ + FAD + 2-Methylbutanoyl-CoA => FADH2 + tiglyl-CoA in the mitochondrion. 2-methylacyl-CoA dehydrogenase (EC 1.3.99.12), encoded by (T25G12.5) or (T08G2.3) or (K05F1.3) or (K06A5.6). proteins: T25G12.5, T08G2.3, K05F1.3, K06A5.6
- CoA + NAD+ + 3-Methyl-2-oxobutanoate <=> CO2 + NADH + Isobutyryl-CoA in the mitochondrion. 2-oxoisovalerate dehydrogenase (acylating) (EC 1.2.1.25), encoded by (ZK669.4 and tag-172 and LLC1.3) or (ZK669.4 and Y39E4A.3 and LLC1.3). proteins: ZK669.4, MONOMER909-162, LLC1.3, MONOMER909-2525
- H+ + FAD + Isobutyryl-CoA => FADH2 + 2-Methylprop-2-enoyl-CoA in the mitochondrion. isobutyryl-CoA dehydrogenase (EC 1.3.99.12), encoded by K06A5.6. proteins: K06A5.6
- H+ + FAD + Isobutyryl-CoA => FADH2 + 2-Methylprop-2-enoyl-CoA in the mitochondrion. RXN909_24_m (EC 1.3.99.3), encoded by (T25G12.5) or (T08G2.3) or (K05F1.3). proteins: T25G12.5, T08G2.3, K05F1.3
- NAD+ + 3-Hydroxy-2-methylpropanoate => NADH + H+ + methylmalonate semialdehyde in the mitochondrion. 3-hydroxyisobutyrate dehydrogenase (EC 1.1.1.35), encoded by (F54C8.1) or (F01G10.3) or (B0272.3). proteins: F54C8.1, F01G10.3, B0272.3
- NAD+ + H2O + methylmalonate semialdehyde => NADH + 2 H+ + methylmalonate in the mitochondrion. (S)-Methylmalonate semialdehyde:NAD+ oxidoreductase (EC 1.2.1.3), encoded by (F01F1.6) or (K04F1.15) or (F54D8.3). PMID 15996007. proteins: F01F1.6, K04F1.15, MONOMER909-2989
- CoA + H+ + methylmalonate <=> H2O + (R)-methylmalonyl-CoA in the mitochondrion. RXN909_29_m, no gene assigned.
- CoA + NAD+ + 4-Methyl-2-oxopentanoate => CO2 + NADH + Isovaleryl-CoA in the mitochondrion. branched-chain α-keto acid dehydrogenase complex (for 4-mehtyl-2-oxopentanoate) (EC 1.2.1.25), encoded by (ZK669.4 and tag-172 and LLC1.3) or (ZK669.4 and Y39E4A.3 and LLC1.3). proteins: ZK669.4, MONOMER909-162, LLC1.3, MONOMER909-2525
- H+ + FAD + Isovaleryl-CoA => FADH2 + 3-Methylbut-2-enoyl-CoA in the mitochondrion. 3-Methylbutanoyl-CoA:(acceptor) 2,3-oxidoreductase (EC 1.3.99.10), encoded by C02B10.1. proteins: C02B10.1
- H2O + 3-Methylbut-2-enoyl-CoA => 3-hydroxyisovaleryl-CoA in the mitochondrion. 3-Hydroxyisopentyl-CoA hydro-lyase (EC 4.2.1.17), encoded by (Y105E8A.4) or (T05G5.6) or (F56B3.5) or (F43H9.1) or (ech-1). proteins: Y105E8A.4, T05G5.6, F56B3.5, F43H9.1, C29F3.1
- H+ + FAD + Isovaleryl-CoA => FADH2 + 3-Methylbut-2-enoyl-CoA in the mitochondrion. RXN909_34_m (EC 1.3.99.3), encoded by (T25G12.5) or (T08G2.3) or (K05F1.3). proteins: T25G12.5, T08G2.3, K05F1.3
- NAD+ + 3-Hydroxy-2-methylpropanoate => H+ + NADH + methylmalonate semialdehyde in the cytosol. 3-hydroxyisobutyrate dehydrogenase (EC 1.1.1.35), encoded by (R09B5.6) or (F54C8.1) or (F01G10.3) or (F01G10.2) or (B0272.3). proteins: R09B5.6, F54C8.1, F01G10.3, F01G10.2, B0272.3
- H2O + NAD+ + methylmalonate semialdehyde => 2 H+ + NADH + methylmalonate in the cytosol. (S)-Methylmalonate semialdehyde:NAD+ oxidoreductase (EC 1.2.1.3), encoded by (K04F1.15) or (F54D8.3). PMID 15996007. proteins: K04F1.15, MONOMER909-2989
- H+ + CoA + methylmalonate <=> H2O + (R)-methylmalonyl-CoA in the cytosol. RXN909_29_c, no gene assigned.

Genes: Y105E8A.4, T08B2.7, T05G5.6, F56B3.5, F43H9.1, ech-1, K02A4.1, Y44A6D.5, C02B10.1, F32B6.2, K06A5.6, R09B5.6, F54C8.1, F01G10.3, F01G10.2, B0272.3, F01G4.2, F09F7.4, B0250.5, ZK669.4, tag-172, LLC1.3, Y39E4A.3, K04D7.3, F53A2.7, Y71G12B.10, K09H11.1, K05F1.3, C05C10.3, T25G12.5, T08G2.3, F01F1.6, K04F1.15, F54D8.3, F13D12.4